One subsystem of EMBL GEMs Enterococcus faecalis V583, a genome-scale metabolic model of Enterococcus faecalis V583: 3 reactions and 2 genes.
The model file names no subsystems; reactions are grouped by the subsystem or pathway that their identifiers have in BiGG, VMH, KEGG or MetaCyc, so a group may be only a fragment of its pathway.

1. Glutamine synthetase, EC 6.3.1.2
   ATP + L-Glutamate + Ammonium → ADP + L-Glutamine + H+ + Phosphate  (cytosol)
   Genes: NP_815821.1

2. Glutamate dehydrogenase  NAD, EC 1.4.1.4
   L-Glutamate + H2O + Nicotinamide adenine dinucleotide → 2-Oxoglutarate + H+ + Nicotinamide adenine dinucleotide - reduced + Ammonium  (cytosol)
   Genes: NP_815136.1

3. Glutamate dehydrogenase (NADP), EC 1.4.1.4
   L-Glutamate + H2O + Nicotinamide adenine dinucleotide phosphate ⇌ 2-Oxoglutarate + H+ + Nicotinamide adenine dinucleotide phosphate - reduced + Ammonium  (cytosol)
   Genes: NP_815136.1

Genes: NP_815821.1, NP_815136.1

Subsystem: Glutamate metabolism